665949.0 (lanl/friendlyNets): Fatty acid biosynthesis
Organism: Tannerella sp. 6_1_58FAA_CT1
36 reactions and 18 genes.
The model file names no subsystems; reactions are grouped by the subsystem or pathway that their identifiers have in BiGG, VMH, KEGG or MetaCyc, so a group may be only a fragment of its pathway.

1. (3R)-3-Hydroxybutanoyl-[acyl-carrier-protein] hydro-lyase (rxn05334_c0), EC 2.3.1.85, 2.3.1.86, 4.2.1.58
   (R)-3-Hydroxyoctanoyl-[acyl-carrier protein] ⇌ (2E)-Octenoyl-[acp] + H2O  (cytosol)
   Genes: EHL87315.1

2. Octanoyl-[acyl-carrier protein]:malonyl-CoA C-acyltransferase(decarboxylating, oxoacyl- and enoyl-reducing) (rxn05325_c0), EC 1.3.1.9, 2.3.1.86
   NADH + H+ + (2E)-Octenoyl-[acp] → NAD + Octanoyl-ACP  (cytosol)
   Genes: EHL82889.1

3. fatty-acyl-ACP hydrolase (rxn08438_c0), EC 3.1.2.-, 3.1.2.14
   Octanoyl-ACP + H2O → octanoate + H+ + ACP  (cytosol)
   Genes: EHL86708.1

4. [Acyl-carrier-protein] acetyltransferase (rxn05458_c0)
   hexadecanoyl-acp + CoA + H+ ⇌ Palmitoyl-CoA + ACP  (cytosol)
   Genes: EHL85843.1

5. Malonyl-CoA:[acyl-carrier-protein] S-malonyltransferase (rxn05465_c0), EC 2.3.1.39, 2.3.1.85, 2.3.1.86
   H+ + Malonyl-CoA + ACP ⇌ CoA + Malonyl-acyl-carrierprotein-  (cytosol)
   Genes: EHL85843.1 or EHL84538.1

6. butyryl-[acyl-carrier protein]:malonyl-[acyl-carrier-protein] C-acyltransferase (decarboxylating) (rxn05346_c0), EC 2.3.1.179, 2.3.1.180, 2.3.1.41
   Butyryl-ACP + Malonyl-acyl-carrierprotein- → 3-Oxohexanoyl-[acp] + CO2 + ACP  (cytosol)
   Genes: EHL84539.1

7. (3R)-3-Hydroxyhexanoyl-[acyl-carrier-protein]:NADP+ oxidoreductase (rxn05337_c0), EC 1.1.1.100, 2.3.1.85, 2.3.1.86
   D-3-Hydroxyhexanoyl-[acp] + NADP ⇌ NADPH + 3-Oxohexanoyl-[acp]  (cytosol)
   Genes: EHL88422.1

8. acetyl-CoA:[acyl-carrier-protein] S-acetyltransferase (rxn05349_c0), EC 2.3.1.179, 2.3.1.180, 2.3.1.38
   Acetyl-CoA + ACP ⇌ CoA + Acetyl-ACP  (cytosol)
   Genes: EHL84538.1

9. Acyl-[acyl-carrier-protein]:malonyl-[acyl-carrier-protein] C-acyltransferase (decarboxylating) (rxn05347_c0), EC 2.3.1.179, 2.3.1.180, 2.3.1.41
   Acetyl-ACP + Malonyl-acyl-carrierprotein- → CO2 + Acetoacetyl-ACP + ACP  (cytosol)
   Genes: EHL84539.1

10. (3R)-3-Hydroxybutanoyl-[acyl-carrier protein]:NADP+ oxidoreductase (rxn05339_c0), EC 1.1.1.100, 2.3.1.85, 2.3.1.86
   NADP + (R)-3-Hydroxybutanoyl-[acyl-carrier protein] ⇌ NADPH + Acetoacetyl-ACP  (cytosol)
   Genes: EHL88422.1

11. hexanoyl-[acyl-carrier protein]:malonyl-[acyl-carrier-protein] C-acyltransferase (decarboxylating) (rxn05350_c0), EC 2.3.1.179, 2.3.1.180, 2.3.1.41
   Hexanoyl-ACP + H+ + Malonyl-acyl-carrierprotein- → 3-oxooctanoyl-acp + CO2 + ACP  (cytosol)
   Genes: EHL84539.1

12. (3R)-3-Hydroxyoctanoyl-[acyl-carrier-protein]:NADP+ oxidoreductase (rxn05341_c0), EC 1.1.1.100, 2.3.1.85, 2.3.1.86
   NADP + (R)-3-Hydroxyoctanoyl-[acyl-carrier protein] ⇌ NADPH + H+ + 3-oxooctanoyl-acp  (cytosol)
   Genes: EHL88422.1

13. FabH (rxn08766_c0), EC 2.3.1.180
   Acetyl-CoA + Malonyl-acyl-carrierprotein- → Acetoacetyl-ACP + CoA + CO2  (cytosol)
   Genes: EHL82054.1 or EHL88421.1

14. Decanoyl-[acyl-carrier protein]:malonyl-[acyl-carrier-protein] C-acyltransferase (decarboxylating) (rxn05348_c0), EC 2.3.1.179, 2.3.1.180, 2.3.1.41
   Decanoyl-ACP + Malonyl-acyl-carrierprotein- → 3-oxododecanoyl-acp + CO2 + ACP  (cytosol)
   Genes: EHL84539.1

15. (3R)-3-Hydroxydodecanoyl-[acyl-carrier-protein]:NADP+ oxidoreductase (rxn05340_c0), EC 1.1.1.100, 2.3.1.85, 2.3.1.86
   D-3-Hydroxydodecanoyl-[acp] + NADP ⇌ NADPH + 3-oxododecanoyl-acp  (cytosol)
   Genes: EHL88422.1

16. dodecanoyl-[acyl-carrier-protein]:malonyl-[acyl-carrier-protein] C-acyltransferase (decarboxylating) (rxn05345_c0), EC 2.3.1.179, 2.3.1.180, 2.3.1.41
   Dodecanoyl-ACP + Malonyl-acyl-carrierprotein- → 3-oxotetradecanoyl-acp + CO2 + ACP  (cytosol)
   Genes: EHL84539.1

17. (3R)-3-Hydroxytetradecanoyl-[acyl-carrier-protein]:NADP+ oxidoreductase (rxn05342_c0), EC 1.1.1.100, 2.3.1.85, 2.3.1.86
   NADP + HMA ⇌ NADPH + 3-oxotetradecanoyl-acp  (cytosol)
   Genes: EHL88422.1

18. Tetradecanoyl-[acyl-carrier protein]:malonyl-[acyl-carrier-protein] C-acyltransferase (decarboxylating) (rxn05344_c0), EC 2.3.1.179, 2.3.1.180, 2.3.1.41
   Myristoyl-ACP + Malonyl-acyl-carrierprotein- → CO2 + 3-oxohexadecanoyl-acp + ACP  (cytosol)
   Genes: EHL84539.1

19. (3R)-3-Hydroxypalmitoyl-[acyl-carrier-protein]:NADP+ oxidoreductase (rxn05336_c0), EC 1.1.1.100, 2.3.1.85, 2.3.1.86
   R-3-hydroxypalmitoyl-acyl-carrierprotein- + NADP ⇌ 3-oxohexadecanoyl-acp + NADPH  (cytosol)
   Genes: EHL88422.1

20. Octanoyl-[acyl-carrier protein]:malonyl-[acyl-carrier-protein] C-acyltransferase (decarboxylating) (rxn05343_c0), EC 2.3.1.179, 2.3.1.180, 2.3.1.41
   Octanoyl-ACP + Malonyl-acyl-carrierprotein- → CO2 + 3-oxodecanoyl-acp + ACP  (cytosol)
   Genes: EHL84539.1

21. (3R)-3-Hydroxydecanoyl-[acyl-carrier-protein]:NADP+ oxidoreductase (rxn05338_c0), EC 1.1.1.100, 2.3.1.85, 2.3.1.86
   (R)-3-Hydroxydecanoyl-[acyl-carrier protein] + NADP ⇌ 3-oxodecanoyl-acp + NADPH + H+  (cytosol)
   Genes: EHL88422.1

22. (3R)-3-Hydroxybutanoyl-[acyl-carrier-protein] hydro-lyase (rxn05329_c0), EC 4.2.1.58
   (R)-3-Hydroxybutanoyl-[acyl-carrier protein] ⇌ But-2-enoyl-[acyl-carrier protein] + H2O  (cytosol)
   Genes: EHL87315.1

23. Butyryl-[acyl-carrier protein]:malonyl-CoA C-acyltransferase(decarboxylating, oxoacyl- and enoyl-reducing) (rxn05322_c0), EC 1.3.1.9, 2.3.1.86
   NADH + 2 H+ + But-2-enoyl-[acyl-carrier protein] → NAD + Butyryl-ACP  (cytosol)
   Genes: EHL82889.1

24. Decanoyl-[acyl-carrier protein]:malonyl-CoA C-acyltransferase(decarboxylating, oxoacyl- and enoyl-reducing) (rxn05327_c0), EC 1.3.1.9, 2.3.1.86
   (2E)-Decenoyl-[acp] + NADH + 2 H+ → NAD + Decanoyl-ACP  (cytosol)
   Genes: EHL82889.1

25. fatty-acyl-ACP hydrolase (rxn08433_c0), EC 3.1.2.-, 3.1.2.14
   H2O + Decanoyl-ACP → Decanoate + H+ + ACP  (cytosol)
   Genes: EHL86708.1

26. (3R)-3-Hydroxybutanoyl-[acyl-carrier-protein] hydro-lyase (rxn05330_c0), EC 2.3.1.85, 2.3.1.86, 4.2.1.58
   D-3-Hydroxyhexanoyl-[acp] ⇌ (2E)-Hexenoyl-[acp] + H2O  (cytosol)
   Genes: EHL87315.1

27. Hexanoyl-[acyl-carrier protein]:malonyl-CoA C-acyltransferase(decarboxylating, oxoacyl- and enoyl-reducing) (rxn05326_c0), EC 1.3.1.9, 2.3.1.86
   NADH + H+ + (2E)-Hexenoyl-[acp] → NAD + Hexanoyl-ACP  (cytosol)
   Genes: EHL82889.1

28. (3R)-3-Hydroxybutanoyl-[acyl-carrier-protein] hydro-lyase (rxn05331_c0), EC 2.3.1.85, 2.3.1.86, 4.2.1.58
   D-3-Hydroxydodecanoyl-[acp] ⇌ H2O + (2E)-Dodecenoyl-[acp]  (cytosol)
   Genes: EHL87315.1

29. Dodecanoyl-[acyl-carrier protein]:malonyl-CoA C-acyltransferase(decarboxylating, oxoacyl- and enoyl-reducing) (rxn05324_c0), EC 1.3.1.9, 2.3.1.86
   (2E)-Dodecenoyl-[acp] + NADH + 2 H+ → Dodecanoyl-ACP + NAD  (cytosol)
   Genes: EHL82889.1

30. Dodecanoyl-[acyl-carrier-protein] hydrolase (rxn06556_c0), EC 3.1.2.14, 3.1.2.21
   H2O + Dodecanoyl-ACP → H+ + ddca + ACP  (cytosol)
   Genes: EHL86708.1

31. Acetyl-CoA:carbon-dioxide ligase (ADP-forming) (rxn00533_c0), EC 6.4.1.2
   ATP + Acetyl-CoA + H2CO3 → ADP + Phosphate + H+ + Malonyl-CoA  (cytosol)
   Genes: EHL87691.1 or EHL87077.1 or EHL80511.1 or EHL87692.1 or EHL79818.1 or EHL80511.1 or EHL87692.1 or EHL79818.1

32. Tetradecanoyl-[acyl-carrier protein]:malonyl-CoA C-acyltransferase(decarboxylating, oxoacyl- and enoyl-reducing) (rxn05323_c0), EC 1.3.1.9, 2.3.1.86
   (2E)-Tetradecenoyl-[acp] + NADH + 2 H+ → NAD + Myristoyl-ACP  (cytosol)
   Genes: EHL82889.1

33. (3R)-3-Hydroxypalmitoyl-[acyl-carrier-protein] hydro-lyase (rxn05332_c0), EC 2.3.1.85, 2.3.1.86, 4.2.1.61
   R-3-hydroxypalmitoyl-acyl-carrierprotein- ⇌ H2O + (2E)-Hexadecenoyl-[acp]  (cytosol)
   Genes: EHL87315.1

34. Hexadecanoyl-[acyl-carrier protein]:malonyl-CoA C-acyltransferase(decarboxylating, oxoacyl- and enoyl-reducing) (rxn05328_c0), EC 1.3.1.9, 2.3.1.86
   (2E)-Hexadecenoyl-[acp] + NADH + H+ → NAD + hexadecanoyl-acp  (cytosol)
   Genes: EHL82889.1

35. Oleoyl-[acyl-carrier-protein] hydrolase (rxn06033_c0), EC 2.3.1.85, 3.1.2.14
   H2O + hexadecanoyl-acp → Palmitate + ACP  (cytosol)
   Genes: EHL86708.1

36. Palmitate:CoA ligase (AMP-forming) (rxn00947_c0), EC 6.2.1.3
   ATP + CoA + Palmitate → PPi + AMP + H+ + Palmitoyl-CoA  (cytosol)
   Genes: EHL85732.1 or EHL82023.1 or EHL85095.1 or EHL87856.1

Genes: EHL87315.1, EHL84539.1, EHL82889.1, EHL82054.1, EHL88421.1, EHL85843.1, EHL88422.1, EHL86708.1, EHL84538.1, EHL85732.1, EHL82023.1, EHL85095.1, EHL87856.1, EHL87691.1, EHL87077.1, EHL80511.1, EHL87692.1, EHL79818.1